One subsystem of ecoli (jotech/gapseq), a genome-scale metabolic model of an organism or community that the file does not name: 56 reactions and 17 genes.

reaction | equation | compartment | EC | gene rule | PMID
L-Glutamate:NAD+ oxidoreductase (deaminating) | H2O + NAD + L-Glutamate <-> H+ + NH3 + NADH + 2-Oxoglutarate | cytosol | 1.4.1.3 | NP_416275.1 | -
(S)-alpha-hydroxyglutarate dehydrogenase | NAD + (S)-2-Hydroxyglutarate <-> H+ + NADH + 2-Oxoglutarate | cytosol | 1.1.1.399 | NP_417388.1 | -
rxn11732 | NAD + 2-Hydroxyglutarate <-> H+ + NADH + 2-Oxoglutarate | cytosol | 1.1.1.399 | NP_417388.1 | -
KETOGLUTREDUCT-RXN | NAD + (R)-2-Hydroxyglutarate <-> H+ + NADH + 2-Oxoglutarate | cytosol | 1.1.1.399 | NP_417388.1 | -
Succinyl-CoA:acetyl-CoA C-acyltransferase | CoA + 3-Oxoadipyl-CoA -> Acetyl-CoA + Succinyl-CoA | cytosol | 2.3.1.16, 2.3.1.9 | NP_415915.1 or NP_416728.1 or NP_416844.1 or NP_417321.2 or YP_026272.1 | -
Acetyl-CoA:acetyl-CoA C-acetyltransferase | 2 Acetyl-CoA <-> CoA + Acetoacetyl-CoA | cytosol | 2.3.1.16, 2.3.1.9 | NP_415915.1 or NP_416728.1 or NP_416844.1 or NP_417321.2 or YP_026272.1 | -
Acetoacetyl-CoA:acetate CoA-transferase | Acetate + Acetoacetyl-CoA <-> Acetyl-CoA + Acetoacetate | cytosol | 2.8.3.1, 2.8.3.8 | (NP_416209.1 or NP_416725.1) and NP_416726.1 | -
acetyl-CoA:propanoyl-CoA 2-C-acetyltransferase | Acetyl-CoA + Propionyl-CoA <-> CoA + 2-Methylacetoacetyl-CoA | cytosol | 2.3.1.16, 2.3.1.9 | NP_415915.1 or NP_416728.1 or NP_416844.1 or NP_417321.2 or YP_026272.1 | -
Acetyl-CoA:propanoate CoA-transferase | Acetyl-CoA + Propionate <-> Acetate + Propionyl-CoA | cytosol | 2.8.3.1, 2.8.3.8 | (NP_416209.1 or NP_416725.1) and NP_416726.1 | -
Butanoyl-CoA:acetate CoA-transferase | Acetate + Butyryl-CoA <-> Acetyl-CoA + Butyrate | cytosol | 2.8.3.1, 2.8.3.8 | (NP_416209.1 or NP_416725.1) and NP_416726.1 | -
butanoyl-CoA:acetyl-CoA C-butanoyltransferase | Acetyl-CoA + Butyryl-CoA <-> CoA + 3-Oxohexanoyl-CoA | cytosol | 2.3.1.16, 2.3.1.9 | NP_415915.1 or NP_416728.1 or NP_416844.1 or NP_417321.2 or YP_026272.1 | -
(S)-Hydroxyhexanoyl-CoA:NAD+ oxidoreductase | NAD + (S)-Hydroxyhexanoyl-CoA <-> H+ + NADH + 3-Oxohexanoyl-CoA | cytosol | 1.1.1.35 | NP_415913.1 or NP_416843.1 or NP_418288.1 | -
Octanoyl-CoA:acetyl-CoA C-acyltransferase | Acetyl-CoA + Octanoyl-CoA <-> CoA + 3-Oxodecanoyl-CoA | cytosol | 2.3.1.16, 2.3.1.9 | NP_415915.1 or NP_416728.1 or NP_416844.1 or NP_417321.2 or YP_026272.1 | -
(S)-Hydroxydecanoyl-CoA:NAD+ oxidoreductase | NAD + (S)-Hydroxydecanoyl-CoA <-> H+ + NADH + 3-Oxodecanoyl-CoA | cytosol | 1.1.1.35 | NP_415913.1 or NP_416843.1 or NP_418288.1 | -
myristoyl-CoA:acetylCoA C-myristoyltransferase | Acetyl-CoA + Myristoyl-CoA <-> CoA + 3-Oxopalmitoyl-CoA | cytosol | 2.3.1.16, 2.3.1.9 | NP_415915.1 or NP_416728.1 or NP_416844.1 or NP_417321.2 or YP_026272.1 | -
(S)-3-Hydroxyhexadecanoyl-CoA:NAD+ oxidoreductase | NAD + (S)-3-Hydroxyhexadecanoyl-CoA <-> H+ + NADH + 3-Oxopalmitoyl-CoA | cytosol | 1.1.1.35 | NP_415913.1 or NP_416843.1 or NP_418288.1 | -
Decanoyl-CoA:acetyl-CoA C-acyltransferase | Acetyl-CoA + Decanoyl-CoA <-> CoA + 3-Oxododecanoyl-CoA | cytosol | 2.3.1.16, 2.3.1.9 | NP_415915.1 or NP_416728.1 or NP_416844.1 or NP_417321.2 or YP_026272.1 | -
(S)-3-Hydroxydodecanoyl-CoA:NAD+ oxidoreductase | NAD + (S)-3-Hydroxydodecanoyl-CoA <-> H+ + NADH + 3-Oxododecanoyl-CoA | cytosol | 1.1.1.35 | NP_415913.1 or NP_416843.1 or NP_418288.1 | -
Hexanoyl-CoA:acetyl-CoA C-acyltransferase | Acetyl-CoA + Hexanoyl-CoA <-> CoA + 3-Oxooctanoyl-CoA | cytosol | 2.3.1.16, 2.3.1.9 | NP_415915.1 or NP_416728.1 or NP_416844.1 or NP_417321.2 or YP_026272.1 | -
(S)-Hydroxyoctanoyl-CoA:NAD+ oxidoreductase | NAD + (S)-Hydroxyoctanoyl-CoA <-> H+ + NADH + 3-Oxooctanoyl-CoA | cytosol | 1.1.1.35 | NP_415913.1 or NP_416843.1 or NP_418288.1 | -
rxn03796 | CoA + Benzoyl acetyl-CoA <-> H+ + Acetyl-CoA + Benzoyl-CoA | cytosol | 2.3.1.16, 2.3.1.9 | NP_415915.1 or NP_416728.1 or NP_416844.1 or NP_417321.2 or YP_026272.1 | -
rxn03798 | Acetate + Lactoyl-CoA <-> H+ + L-Lactate + Acetyl-CoA | cytosol | 2.8.3.1, 2.8.3.8 | (NP_416209.1 or NP_416725.1) and NP_416726.1 | -
Acyl-CoA:acetyl-CoA C-acyltransferase | Acetyl-CoA + Acyl-CoA <-> CoA + 3-Oxoacyl-CoA | cytosol | 2.3.1.16, 2.3.1.9 | NP_415915.1 or NP_416728.1 or NP_416844.1 or NP_417321.2 or YP_026272.1 | -
(3S)-3-Hydroxyacyl-CoA:NAD+ oxidoreductase | NAD + (S)-3-Hydroxyacyl-CoA <-> H+ + NADH + 3-Oxoacyl-CoA | cytosol | 1.1.1.35 | NP_415913.1 or NP_416843.1 or NP_418288.1 | -
Lauroyl-CoA:acetyl-CoA C-acyltransferase | Acetyl-CoA + Lauroyl-CoA <-> CoA + 3-Oxotetradecanoyl-CoA | cytosol | 2.3.1.16, 2.3.1.9 | NP_415915.1 or NP_416728.1 or NP_416844.1 or NP_417321.2 or YP_026272.1 | -
(S)-3-Hydroxytetradecanoyl-CoA:NAD+ oxidoreductase | H+ + NADH + 3-Oxotetradecanoyl-CoA -> NAD + (S)-3-Hydroxytetradecanoyl-CoA | cytosol | 1.1.1.35 | NP_415913.1 or NP_416843.1 or NP_418288.1 | -
3-hydroxy-5-oxohexanoyl-CoA:acetate CoA-transferase | H+ + Acetyl-CoA + 3-Hydroxy-5-oxohexanoate <-> Acetate + 3-Hydroxy-5-oxohexanoyl-CoA | cytosol | 2.8.3.1, 2.8.3.8 | (NP_416209.1 or NP_416725.1) and NP_416726.1 | -
Acyl-CoA:acetate CoA-transferase | Acetate + Acyl-CoA -> H+ + Acetyl-CoA + Alkanate | cytosol | 2.8.3.1, 2.8.3.8 | (NP_416209.1 or NP_416725.1) and NP_416726.1 | -
rxn07681 | Acetyl-CoA + OPC6-CoA <-> CoA + 3-Oxo-OPC8-CoA | cytosol | 2.3.1.16, 2.3.1.9 | NP_415915.1 or NP_416728.1 or NP_416844.1 or NP_417321.2 or YP_026272.1 | -
rxn07680 | NAD + 3-Hydroxy-OPC8-CoA <-> H+ + NADH + 3-Oxo-OPC8-CoA | cytosol | 1.1.1.35 | NP_415913.1 or NP_416843.1 or NP_418288.1 | -
rxn07685 | Acetyl-CoA + OPC4-CoA <-> CoA + 3-Oxo-OPC6-CoA | cytosol | 2.3.1.16, 2.3.1.9 | NP_415915.1 or NP_416728.1 or NP_416844.1 or NP_417321.2 or YP_026272.1 | -
rxn07684 | NAD + 3-Hydroxy-OPC6-CoA <-> H+ + NADH + 3-Oxo-OPC6-CoA | cytosol | 1.1.1.35 | NP_415913.1 or NP_416843.1 or NP_418288.1 | -
rxn07689 | Acetyl-CoA + (+)-7-Isojasmonic acid CoA <-> CoA + 3-Oxo-OPC4-CoA | cytosol | 2.3.1.16, 2.3.1.9 | NP_415915.1 or NP_416728.1 or NP_416844.1 or NP_417321.2 or YP_026272.1 | -
rxn07688 | NAD + 3-Hydroxy-OPC4-CoA <-> H+ + NADH + 3-Oxo-OPC4-CoA | cytosol | 1.1.1.35 | NP_415913.1 or NP_416843.1 or NP_418288.1 | -
rxn07727 | Acetyl-CoA + (4Z,7Z,10Z,13Z,16Z,19Z)-Docosahexaenoyl-CoA <-> CoA + (6Z,9Z,12Z,15Z,18Z,21Z)-3-Oxotetracosahexa-6,9,12,15,18,21-enoyl-CoA | cytosol | 2.3.1.16, 2.3.1.9 | NP_415915.1 or NP_416728.1 or NP_416844.1 or NP_417321.2 or YP_026272.1 | -
rxn07743 | Acetyl-CoA + (4Z,7Z,10Z,13Z,16Z)-Docosapentaenoyl-CoA <-> CoA + (6Z,9Z,12Z,15Z,18Z)-3-Oxotetracosapenta-6,9,12,15,18-enoyl-CoA | cytosol | 2.3.1.16, 2.3.1.9 | NP_415915.1 or NP_416728.1 or NP_416844.1 or NP_417321.2 or YP_026272.1 | -
7-methyl-3-oxo-6-octenoyl-CoA:acetyl-CoA C-acyltransferase | CoA + 7-Methyl-3-oxo-6-octenoyl-CoA <-> Acetyl-CoA + 5-Methylhex-4-enoyl-CoA | cytosol | 2.3.1.16, 2.3.1.9 | NP_415915.1 or NP_416728.1 or NP_416844.1 or NP_417321.2 or YP_026272.1 | -
3-methylcrotonyl-CoA:acetyl-CoA C-acyltransferase | CoA + 5-Methyl-3-oxo-4-hexenoyl-CoA <-> H+ + Acetyl-CoA + Dimethylacryloyl-CoA | cytosol | 2.3.1.16, 2.3.1.9 | NP_415915.1 or NP_416728.1 or NP_416844.1 or NP_417321.2 or YP_026272.1 | -
Acetyl-CoA:hexanoate-CoA transferase | Acetyl-CoA + Hexanoate <-> Acetate + Hexanoyl-CoA | cytosol | 2.8.3.1, 2.8.3.8 | (NP_416209.1 or NP_416725.1) and NP_416726.1 | -
lactoyl-CoA:propanoate CoA-transferase | Propionate + Lactoyl-CoA <-> H+ + L-Lactate + Propionyl-CoA | cytosol | 2.8.3.1, 2.8.3.8 | (NP_416209.1 or NP_416725.1) and NP_416726.1 | -
(S)-3-Hydroxybutanoyl-CoA:NAD+ oxidoreductase | NAD + (S)-3-Hydroxybutyryl-CoA <-> H+ + NADH + Acetoacetyl-CoA | cytosol | 1.1.1.35 | NP_415913.1 or NP_416843.1 or NP_418288.1 | -
(S)-3-Hydroxybutanoyl-CoA hydro-lyase | (S)-3-Hydroxybutyryl-CoA <-> H2O + Crotonyl-CoA | cytosol | 4.2.1.55 | NP_415905.1 | -
(3R)-3-Hydroxybutanoyl-CoA hydro-lyase | (R)-3-Hydroxybutanoyl-CoA <-> H2O + Crotonyl-CoA | cytosol | 4.2.1.55 | NP_415905.1 | -
rxn03874 | H2O + H+ + Crotonyl-CoA <-> 3-Hydroxybutanoyl-CoA | cytosol | 4.2.1.55 | NP_415905.1 | -
Glutaconyl-1-CoA carboxy-lyase | Glutaconyl-1-CoA -> CO2 + Crotonyl-CoA | cytosol | 1.3.8.6 | NP_416216.5 | -
3alpha,7alpha,24-trihydroxy-5beta-cholestanoyl-CoA:NAD+ oxidoreductase | NAD + 3alpha,7alpha,24-Trihydroxy-5beta-cholestanoyl-CoA <-> H+ + NADH + 3alpha,7alpha-Dihydroxy-5beta-24-oxocholestanoyl-CoA | cytosol | 1.1.1.35 | NP_415913.1 or NP_416843.1 or NP_418288.1 | -
acetyl-CoA C-acyltransferase, putative / 3-ketoacyl-CoA thiolase, putative | CoA + 3alpha,7alpha-Dihydroxy-5beta-24-oxocholestanoyl-CoA -> Propionyl-CoA + Chenodeoxyglycocholoyl-CoA | cytosol | 2.3.1.16, 2.3.1.9 | NP_415915.1 or NP_416728.1 or NP_416844.1 or NP_417321.2 or YP_026272.1 | -
3alpha,7alpha,12alpha,24-tetrahydroxy-5beta-cholestanoyl-CoA:NAD+ oxidoreductase | NAD + 3alpha,7alpha,12alpha,24-Tetrahydroxy-5beta-cholestanoyl-CoA <-> H+ + NADH + 3alpha,7alpha,12alpha-Trihydroxy-5beta-24-oxocholestanoyl-CoA | cytosol | 1.1.1.35 | NP_415913.1 or NP_416843.1 or NP_418288.1 | -
3alpha,7alpha,12alpha,24-tetrahydroxy-5beta-cholestanoyl-CoA:NAD+ oxidoreductase | NAD + (24R,25R)-3alpha,7alpha,12alpha,24-Tetrahydroxy-5beta-cholestan-26- oyl-CoA <-> H+ + NADH + 3alpha,7alpha,12alpha-Trihydroxy-5beta-24-oxocholestanoyl-CoA | cytosol | 1.1.1.35 | NP_415913.1 or NP_416843.1 or NP_418288.1 | -
(3S)-3-Hydroxyacyl-CoA:NAD+ oxidoreductase | NAD + (Hydroxymethylphenyl)succinyl-CoA <-> H+ + NADH + Benzoylsuccinyl-CoA | cytosol | 1.1.1.35 | NP_415913.1 or NP_416843.1 or NP_418288.1 | -
(S)-3-hydroxyacyl-CoA:NAD+ oxidoreductase | H+ + NADH + 3-Oxoadipyl-CoA -> NAD + (3S)-3-Hydroxyadipyl-CoA | cytosol | 1.1.1.35 | NP_415913.1 or NP_416843.1 or NP_418288.1 | -
3-hydroxy-5-methylhex-4-enoyl-CoA:NAD+ oxidoreductase | NAD + 3-Hydroxy-5-methylhex-4-enoyl-CoA <-> H+ + NADH + 5-Methyl-3-oxo-4-hexenoyl-CoA | cytosol | 1.1.1.35 | NP_415913.1 or NP_416843.1 or NP_418288.1 | -
3-hydroxyacyl-CoA dehydrogenase (3-oxooctadecanoyl-CoA) | NAD + (S)-3-Hydroxyoctadecanoyl-CoA -> H+ + NADH + 3-Oxostearoyl-CoA | cytosol | 1.1.1.35 | NP_415913.1 or NP_416843.1 or NP_418288.1 | -
3-ketoacyl-CoA thiolase | CoA + 3-Oxostearoyl-CoA -> H+ + Acetyl-CoA + Palmitoyl-CoA | cytosol | 2.3.1.16, 2.3.1.9 | NP_415915.1 or NP_416728.1 or NP_416844.1 or NP_417321.2 or YP_026272.1 | -
phenazine-1-carboxylic acid synthesis, step 2 | H2O + 2-amino-2-deoxyisochorismic acid -> H+ + Pyruvate + trans-2,3-dihydro-3-hydroxyanthranilic acid | cytosol | 1.1.1.399 | NP_415127.1 or NP_417388.1 or NP_417884.1 | -
3-Hydroxy-2-methylpropanoate:NAD+ oxidoreductase | NAD + (2R)-3-hydroxy-2-methylpropanoate <-> H+ + NADH + (2S)-2-methyl-3-oxopropanoate | cytosol | 1.1.1.35 | NP_415913.1 or NP_416843.1 or NP_418288.1 | -

Genes: NP_415915.1, NP_416728.1, NP_416844.1, NP_417321.2, YP_026272.1, NP_416275.1, NP_416209.1, NP_416725.1, NP_416726.1, NP_415913.1, NP_416843.1, NP_418288.1, NP_415905.1, NP_416216.5, NP_417388.1, NP_415127.1, NP_417884.1

Subsystem: L-glutamate degradation V (via hydroxyglutarate)